One subsystem of Path2Models BMID000000140644, a genome-scale metabolic model of Alcanivorax borkumensis (strain SK2 / ATCC 700651 / DSM 11573): 19 reactions and 12 genes.
The model assigns no subsystems; reactions are grouped by the KEGG pathway of their KEGG reaction, so a group may be only a fragment of its pathway. Arrows are two-way because the pipeline did not curate directions.

1. R06851, EC 1.14.13.-
   H2O + NADP(+) + benzene-1,2,4-triol <-> H(+) + hydroquinone + dioxygen + NADPH  (intracellular)
   Genes: ABO_0190 or ABO_0288 or ABO_2393

2. benzene,NADH:oxygene 1,2-oxidoreductase, EC 1.14.12.3
   H(+) + NADH(2-) + benzene + dioxygen <-> cis-1,2-dihydrobenzene-1,2-diol + NAD(+)  (intracellular)
   Genes: ABO_0203

3. R05448, EC 1.14.13.-
   H2O + 2,6-dichloro-p-hydroquinone + NAD(+) <-> H(+) + NADH(2-) + dioxygen + 2,6-dichlorophenol  (intracellular)
   Genes: ABO_0190 or ABO_0288 or ABO_2393

4. R05449, EC 1.14.13.-
   H2O + 2,6-dichloro-p-hydroquinone + Cl(-) + 2 NAD(+) <-> H(+) + 2 NADH(2-) + dioxygen + 2,4,6-trichlorophenol  (intracellular)
   Genes: ABO_0190 or ABO_0288 or ABO_2393

5. R05446, EC 1.14.13.-
   H2O + Cl(-) + 5-chlorohydroxyquinol + 2 NAD(+) <-> H(+) + 2 NADH(2-) + 2,5-dichloro-p-quinol + dioxygen  (intracellular)
   Genes: ABO_0203

6. Pentachlorophenol,NADPH:oxygen oxidoreductase (hydroxylating, dechloronating), EC 1.14.13.50
   H2O + Cl(-) + 2 NADP(+) + Tetrachlorohydroquinone <-> H(+) + pentachlorophenolate + dioxygen + 2 NADPH  (intracellular)
   Genes: ABO_0660

7. 4-carboxymethylenebut-2-en-4-olide lactonohydrolase, EC 3.1.1.45
   H2O + trans-dienelactone <-> H(+) + maleylacetate  (intracellular)
   Genes: ABO_1618 or MetaCyc_GHRI_1658_MONOMER or MetaCyc_GHRI_1930_MONOMER

8. 4-Carboxymethylenebut-2-en-4-olide lactonohydrolase, EC 3.1.1.45
   H2O + 4-carboxylatomethylenebut-2-en-4-olide <-> H(+) + maleylacetate  (intracellular)
   Genes: ABO_1618 or MetaCyc_GHRI_1658_MONOMER or MetaCyc_GHRI_1930_MONOMER

9. 4-carboxymethylenebut-2-en-4-olide lactonohydrolase, EC 3.1.1.45
   H2O + 2,5-dichloro-trans-dienelactone <-> H(+) + 2,5-dichloro-4-oxohex-2-enedioate(2-)  (intracellular)
   Genes: ABO_1618

10. beta-hexachlorocyclohexane halidohydrolase, EC 3.8.1.5
   H2O + beta-hexachlorocyclohexane <-> H(+) + Cl(-) + beta-2,3,4,5,6-Pentachlorocyclohexanol  (intracellular)
   Genes: ABO_2415

11. beta-2,3,4,5,6-Pentachlorocyclohexanol halidohydrolase, EC 3.8.1.5
   H2O + beta-2,3,4,5,6-Pentachlorocyclohexanol <-> H(+) + Cl(-) + beta-2,3,5,6-Tetrachloro-1,4-cyclohexanediol  (intracellular)
   Genes: ABO_2415

12. 1,3,4,6-tetrachloro-1,4-cyclohexadiene chlorohydrolase, EC 3.8.1.5
   H2O + (3R,6R)-1,3,4,6-tetrachlorocyclohexa-1,4-diene <-> H(+) + 2,4,5-trichlorocyclohexa-2,5-dien-1-ol + Cl(-)  (intracellular)
   Genes: ABO_2415 or MetaCyc_GHRI_2465_MONOMER

13. R05370, EC 3.8.1.5
   H2O + 2,4,5-trichlorocyclohexa-2,5-dien-1-ol <-> H(+) + Cl(-) + 2,5-dichloro-2,5-cyclohexadiene-1,4-diol  (intracellular)
   Genes: ABO_2415 or MetaCyc_GHRI_2465_MONOMER

14. Chloroacetic acid halidohydrolase, EC 3.8.1.10, 3.8.1.2, 3.8.1.3, 3.8.1.9
   H(+) + glycolate + Cl(-) <-> chloroacetate + H2O  (intracellular)
   Genes: ABO_1537 or MetaCyc_GHRI_1576_MONOMER

15. R05484
   2 H(+) + Cl(-) + 2,5-dichlorophenol <-> 2,4,5-trichlorocyclohexa-2,5-dien-1-ol  (intracellular)

16. R05483
   H(+) + 1,2,4-trichlorobenzene + Cl(-) <-> (3R,6R)-1,3,4,6-tetrachlorocyclohexa-1,4-diene  (intracellular)

17. R05511, EC 3.1.1.45
   H2O + cis-2-chloro-4-carboxylatomethylenebut-2-en-1,4-olide <-> H(+) + 2-chloromaleylacetate  (intracellular)
   Genes: ABO_1618

18. Protoanemonin lactonohydrolase, EC 3.1.1.45
   H2O + protoanemonin <-> H(+) + cis-Acetylacrylate  (intracellular)
   Genes: ABO_1618

19. 2,3,5-trichlorodienelactone lactonohydrolase, EC 3.1.1.45
   H2O + 2,3,5-Trichlorodienelactone <-> H(+) + 2,3,5-trichloromaleylacetic acid  (intracellular)
   Genes: ABO_1618

Subsystem: Chlorocyclohexane and chlorobenzene degradation